Transport, extracellular in an organism or community that the file does not name
Subsystem of SRR9205541.asm1 (Gibbons-Lab/2021_microbiome_course_data), a genome-scale metabolic model of an organism or community that the file does not name. It holds 34 reactions and 20 genes.
The model file names no subsystems; reactions are grouped by the subsystem or pathway that their identifiers have in BiGG, VMH, KEGG or MetaCyc, so a group may be only a fragment of its pathway.

reaction | equation | compartment | EC | gene rule | PMID
ACALDt: Acetaldehyde reversible transport | Acetaldehyde [extracellular space] ⇌ Acetaldehyde [cytosol] | several | - | none (spontaneous) | -
ACGLUtd: Transport of N-Acetyl-L-Glutamate, Diffusion | N-Acetyl-L-glutamate [cytosol] ⇌ N-Acetyl-L-glutamate [extracellular space] | several | - | - | -
ACMANApts: N-acetyl-D-mannosamine transport via PTS | N-Acetyl-D-mannosamine [extracellular space] + Phosphoenolpyruvate [cytosol] → N-Acetyl-D-mannosamine 6-phosphate [cytosol] + Pyruvate [cytosol] | several | - | k141_13_62 | -
AKGt2r: 2 oxoglutarate reversible transport via symport | 2-Oxoglutarate [extracellular space] + H+ [extracellular space] → 2-Oxoglutarate [cytosol] + H+ [cytosol] | several | - | k141_65_204 | -
ALAt2r: L alanine reversible transport via proton symport | L-Alanine [extracellular space] + H+ [extracellular space] → L-Alanine [cytosol] + H+ [cytosol] | several | - | k141_60_153 | -
ALAt4: Alanine-Sodium symporter | L-Alanine [extracellular space] + Sodium [extracellular space] → L-Alanine [cytosol] + Sodium [cytosol] | several | - | k141_60_153 or k141_60_234 | -
ASNt4: L-asparagine transport in via sodium symport | L-Asparagine [extracellular space] + Sodium [extracellular space] → L-Asparagine [cytosol] + Sodium [cytosol] | several | - | k141_60_234 | -
BZt: Benzoate transport (diffusion) | Benzoate [extracellular space] ⇌ Benzoate [cytosol] | several | - | none (spontaneous) | -
CAATPS | ATP [cytosol] + 2 Calcium [cytosol] + H2O [cytosol] → ADP [cytosol] + 2 Calcium [extracellular space] + H+ [extracellular space] + Phosphate [cytosol] | several | - | k141_19_214 | -
CO2t: CO2 transporter via diffusion | CO2 [extracellular space] ⇌ CO2 [cytosol] | several | - | k141_65_77 (can also be spontaneous) | -
FE2t: Iron  II  transport | Fe2+ [extracellular space] → Fe2+ [cytosol] | several | - | k141_13_44 or k141_30_257 or k141_50_29 or k141_7_86 | -
FORt: Formate transport via diffusion | Formate [cytosol] → Formate [extracellular space] | several | - | k141_48_64 | -
GCALDt: Glycoaldehydye reversible transport | Glycolaldehyde [extracellular space] ⇌ Glycolaldehyde [cytosol] | several | - | - | -
GLYALDt: Glyceraldehyde facilitated diffusion | D-Glyceraldehyde [extracellular space] ⇌ D-Glyceraldehyde [cytosol] | several | - | k141_65_77 | -
GLYCt: Glycerol transport via channel | Glycerol [cytosol] ⇌ Glycerol [extracellular space] | several | - | k141_65_77 | -
GLYt2r: Glycine reversible transport via proton symport | Glycine [extracellular space] + H+ [extracellular space] → Glycine [cytosol] + H+ [cytosol] | several | - | k141_60_153 | -
GLYt4: Glycine transport via sodium symport | Glycine [extracellular space] + Sodium [extracellular space] → Glycine [cytosol] + Sodium [cytosol] | several | - | k141_60_153 or k141_60_234 | -
GUAt: Guanine transport | Guanine [extracellular space] ⇌ Guanine [cytosol] | several | - | k141_65_33 | -
H2Ot: H2O transport via diffusion | H2O [extracellular space] ⇌ H2O [cytosol] | several | - | k141_65_77 (can also be spontaneous) | -
LCTSt: Lactose transport via proton symport | H+ [extracellular space] + Lactose [extracellular space] → H+ [cytosol] + Lactose [cytosol] | several | - | - | -
MANt2: D mannose transport in via proton symport | H+ [extracellular space] + D-Mannose [extracellular space] → H+ [cytosol] + D-Mannose [cytosol] | several | - | k141_39_19 or k141_60_125 | -
MELIBt2: Melibiose transport in via symport | H+ [extracellular space] + Melibiose [extracellular space] → H+ [cytosol] + Melibiose [cytosol] | several | - | - | -
NACt: Nicotinic acid transport | Nicotinate [extracellular space] ⇌ Nicotinate [cytosol] | several | - | - | -
NAt3_1: Sodium proton antiporter  HNA is 11 | H+ [extracellular space] + Sodium [cytosol] → H+ [cytosol] + Sodium [extracellular space] | several | - | k141_11_19 or k141_19_143 or k141_19_180 or k141_60_383 | -
NCAMUP: Nicotinamide acid uptake | Nicotinamide [extracellular space] ⇌ Nicotinamide [cytosol] | several | - | - | -
NH4t: Ammonia reversible transport | Ammonium [extracellular space] ⇌ Ammonium [cytosol] | several | - | k141_65_77 | -
NOt: NO transport (diffusion) | Nitric oxide [extracellular space] ⇌ Nitric oxide [cytosol] | several | - | - | -
OCDCEAt: Octadecenoate  n C181  transport in via uniport | Octadecenoate (n-C18:1) [extracellular space] ⇌ Octadecenoate (n-C18:1) [cytosol] | several | - | - | -
PHEMEt: Heme transport | Protoheme [extracellular space] ⇌ Protoheme [cytosol] | several | - | - | -
PIt2r: Phosphate reversible transport via symport | H+ [extracellular space] + Phosphate [extracellular space] → H+ [cytosol] + Phosphate [cytosol] | several | - | k141_60_158 | -
SPMDt3i: Spermidine transport in via proton antiport | H+ [extracellular space] + Spermidine [cytosol] → H+ [cytosol] + Spermidine [extracellular space] | several | - | k141_50_171 | -
THYMt: Thymine reversible transport via facilated diffusion | Thymine [extracellular space] ⇌ Thymine [cytosol] | several | - | k141_65_33 | -
URAt: Uracil transport via facilated diffusion | Uracil [extracellular space] ⇌ Uracil [cytosol] | several | - | k141_65_33 | -
UREAt: Urea transport via facilitate diffusion | Urea [extracellular space] ⇌ Urea [cytosol] | several | - | - | -

Genes: k141_13_62, k141_65_204, k141_60_153, k141_60_234, k141_19_214, k141_65_77, k141_13_44, k141_30_257, k141_50_29, k141_7_86, k141_48_64, k141_65_33, k141_39_19, k141_60_125, k141_11_19, k141_19_143, k141_19_180, k141_60_383, k141_60_158, k141_50_171